AGORA2 Escherichia coli P0302293 8: Propanoate metabolism
Organism: Escherichia coli P0302293 8
11 reactions and 14 genes.

1. Acetoacetyl Coenzyme A:Acetate Coa-Transferase, EC 6.2.1.16
   Acetoacetate + ATP + Coenzyme A -> Acetoacetyl-CoA + AMP + Diphosphate  (cytosol)
   Genes: unknown gene and ECP03022938_RS13690
   Rhea 16120; KEGG R01357; MetaNetX MNXR95136

2. Methylmalonyl-CoA mutase, EC 5.4.99.2
   Succinyl-CoA <-> (R)-methylmalonyl-CoA(5-)  (cytosol)
   Genes: ECP03022938_RS08060
   MetaNetX MNXR3604

3. 2-Oxobutanoate formate lyase, EC 2.3.1.54
   2-Oxobutanoate + Coenzyme A -> Formate + Propanoyl-CoA  (cytosol)
   Genes: (ECP03022938_RS18210 or ECP03022938_RS06805 or ECP03022938_RS02580 or ECP03022938_RS18840) or ECP03022938_RS06805
   MetaNetX MNXR3938

4. 2-Methylcitrate Synthase, EC 2.3.3.5
   Water + Oxaloacetate + Propanoyl-CoA -> 2-methylcitrate(3-) + Coenzyme A + proton  (cytosol)
   Genes: ECP03022938_RS20970
   Rhea 23783; KEGG R00931; MetaNetX MNXR101417

5. 2-methylcitrate dehydratase, EC 4.2.1.79
   2-methylcitrate(3-) -> (Z)-but-2-ene-1,2,3-tricarboxylate + Water  (cytosol)
   Genes: ECP03022938_RS20965
   MetaNetX MNXR33677

6. 2-methylisocitrate dehydratase, EC 4.2.1.99
   (Z)-but-2-ene-1,2,3-tricarboxylate + Water -> (2S,3R)-3-hydroxybutane-1,2,3-tricarboxylate  (cytosol)

7. methylisocitrate lyase, EC 4.1.3.30
   (2S,3R)-3-hydroxybutane-1,2,3-tricarboxylate <-> Pyruvate + Succinate  (cytosol)
   Genes: ECP03022938_RS20975
   MetaNetX MNXR3442

8. Phosphate acetyltransferase, EC 2.3.1.8
   hydrogenphosphate + Propanoyl-CoA -> Coenzyme A + Propanoyl phosphate  (cytosol)
   Genes: ECP03022938_RS11265
   MetaNetX MNXR4501

9. Propionate kinase, EC 2.7.2.1
   ADP + Propanoyl phosphate <-> ATP + Propionate  (cytosol)
   Genes: (ECP03022938_RS06800 or ECP03022938_RS11270) or ECP03022938_RS06800
   MetaNetX MNXR4375

10. Acetate Coenzyme A Ligase (ADP-Forming), EC 6.2.1.13
   ATP + Coenzyme A + Propionate -> ADP + hydrogenphosphate + Propanoyl-CoA  (cytosol)
   Genes: ECP03022938_RS02010 and ECP03022938_RS20960
   MetaNetX MNXR95221

11. Acetyl Coenzyme A Synthase (Propionate), EC 6.2.1.17
   ATP + Coenzyme A + Propionate -> AMP + Propanoyl-CoA + Diphosphate  (cytosol)
   Genes: ECP03022938_RS20960
   MetaNetX MNXR95222

Genes: ECP03022938_RS13690, ECP03022938_RS02010, ECP03022938_RS20960, ECP03022938_RS20965, ECP03022938_RS20975, ECP03022938_RS20970, ECP03022938_RS08060, ECP03022938_RS18210, ECP03022938_RS06805, ECP03022938_RS02580, ECP03022938_RS18840, ECP03022938_RS06800, ECP03022938_RS11270, ECP03022938_RS11265